Escherichia coli serotype O:85/Salmonella enterica serotype O:17 O antigen biosynthesis in an organism or community that the file does not name
Subsystem of filtered-Reactions.tbl (DriesClose/Validation-PaRMMoSaHN), a genome-scale metabolic model of an organism or community that the file does not name. It holds 3 reactions and 1 gene.

1. UDP-N-acetyl-D-glucosamine 2-epimerase, EC 5.1.3.14
   H2O + UDP-N-acetylglucosamine -> UDP + N-Acetyl-D-mannosamine  (cytosol)
   Genes: EGBHEG_24720
   KEGG R00414; MetaNetX MNXR105025

2. UDP-N-acetyl-D-glucosamine 2-epimerase, EC 5.1.3.14
   UDP-N-acetylglucosamine <-> UDP-N-acetyl-D-mannosamine  (cytosol)
   Genes: EGBHEG_24720
   MetaNetX MNXR105024

3. N-acetyl-D-mannosamine N-acetylmannosaminohydrolase, EC 5.1.3.14
   H2O + UDP-N-acetyl-D-mannosamine -> UDP + N-Acetyl-D-mannosamine  (cytosol)
   Genes: EGBHEG_24720
   MetaNetX MNXR107680